47671.4 (emmamglass/ProbioticsAndWomensHealth): Reactions with no subsystem
Organism: Lautropia mirabilis
116 reactions and 131 genes.
The model names genes by KEGG entries, such as sva:SVA_2656. These are probably homologs, not this organism's own genes.

1. 15-cis-phytoene:plastoquinone oxidoreductase (rxn16495_c), EC 1.3.5.5
   15-cis-Phytoene + 2 Plastoquinone <=> (6E,10Z,12E,14E,16Z,18E,20E,22Z,26E)-2,6,10,14,19,23,27,31-octamethyldotriaconta-2,6,10,12,14,16,18,20,22,26,30-undecaene + 2 Plastoquinol  (cytosol)
   Genes: sva:SVA_2656

2. R07510 (rxn32292_c), EC 1.14.99.-
   15-cis-Phytoene => 9,9'-Di-cis-zeta-carotene + 4 H+  (cytosol)
   Genes: sva:SVA_2656

3. Pled (rxn26310_c), EC 2.7.7.65
   2 GTP <=> cdiGMP + 2 PPi + 2 H+  (cytosol)
   Genes: avi:Avi_1750 or tgr:Tgr7_0719 or rpod:E0E05_07375 or din:Selin_1616 or mmaz:MmTuc01_3093 or kst:KSMBR1_1896 or ctm:Cabther_A2208 or psuu:Psuf_074940 or dti:Desti_0042 or tjr:TherJR_1765 or chiz:HQ393_13125 or gba:J421_5886 or rrf:F11_09805 or samy:DB32_004695

4. Phosphodiesterase (Misleading) (rxn26073_c), EC 3.1.4.52
   H2O + cdiGMP <=> 5'-Phosphoguanylyl(3'->5')guanosine + H+  (cytosol)
   Genes: keu:S101446_02025 or gxl:H845_1457 or keu:S101446_00590 or ccr:CC_3396

5. Methanol Hydrogen Peroxide Oxidoreductase (rxn31397_c), EC 1.11.1.21, 1.11.1.6, 1.11.1.7
   Methanol + H2O2 => Formaldehyde + 2 H2O  (cytosol)
   Genes: lmir:NCTC12852_02068 or rsa:RSal33209_0845

6. rxn03282 (rxn03282_c), EC 1.1.1.1
   5beta-Cholestane-3alpha,7alpha,26-triol + NAD <=> 3alpha,7alpha-Dihydroxy-5beta-cholestan-26-al + NADH + H+  (cytosol)
   Genes: reh:H16_B1699

7. N-Acetylmuramoyl-Ala amidohydrolase (rxn02875_c), EC 3.5.1.28
   N-Acetylmuramoyl-Ala + H2O <=> N-Acetyl-D-muramoate + L-Alanine  (cytosol)
   Genes: lmir:NCTC12852_01088 or vig:BKP57_09145 or srq:SR187_6300 or tmo:TMO_c0251 or roc:HF520_02550 or yfr:AW19_3750

8. Protein biosynthesis (protein_rxn)
   0.5 L-Alanine + 0.25 L-Arginine + 0.5 L-Asparagine + 0.5 L-Aspartate + 0.05 L-Cysteine + 0.25 L-Glutamine + 0.5 L-Glutamate + 0.5 Glycine + 0.05 L-Histidine + 0.5 L-Isoleucine + 0.5 L-Leucine + 0.5 L-Lysine + 0.25 L-Methionine + 0.5 L-Phenylalanine + 0.25 L-Proline + 0.5 L-Serine + 0.5 L-Threonine + 0.05 L-Tryptophan + 0.25 L-Tyrosine + 0.5 L-Valine + H2O + 20 ATP => Protein biosynthesis + 20 ADP + 20 Phosphate  (cytosol)

9. Biomass Reaction (biomass_GmPos)
   0.4 Protein biosynthesis + 0.15 RNA transcription + 0.05 DNA replication + 0.05 Lipid + 0.2 Cell Wall polymer + 0.2 Cofactor Pool + 20 H2O + 20 ATP => Biomass + 20 ADP + 20 Phosphate  (cytosol)

10. Udp-N-Acetyl-D-Galactosamine:D-Glucuronyl-N-Acetyl-1,3-Beta-D-Galactosaminylproteoglycan Beta-1,4-N-Acetylgalactosaminyltransferase (rxn06741_c), EC 2.4.1.175
   D-Glucuronyl-N-acetyl-1,3-beta-D-galactosaminylproteoglycan + UDP-N-acetyl-D-galactosamine <=> N-Acetyl-beta-D-galactosaminyl-1,4-beta-D-glucuronyl-N-acetyl-1,3- beta-D-galactosaminylproteoglycan + UDP  (cytosol)
   Genes: this:HZT40_01845 or ifl:C1H71_08995

11. Monocarboxylic acid amide amidohydrolase (rxn06522_c), EC 3.5.1.4
   Monocarboxylic acid amide + H2O <=> Carboxylic acid + NH3  (cytosol)
   Genes: lagg:B0E33_10030 or vei:Veis_0353

12. 3'(2'),5'-BISPHOSPHATE-NUCLEOTIDASE-RXN (rxn32810_c), EC 3.1.3.7
   Adenosine 3-5-bisphosphate + H2O => Phosphate + AMP  (cytosol)
   Genes: kst:KSMBR1_2007 or lmir:NCTC12852_01541 or dal:Dalk_2742

13. Fructokinase (rxn33497_c), EC 2.7.1.1, 2.7.1.4
   ATP + D-Fructose <=> D-fructose-6-phosphate + ADP + H+  (cytosol)
   Genes: lmir:NCTC12852_02046

14. 4-(phosphonooxy)threonine:NAD oxidoreductase (rxn11663_c), EC 1.1.1.262
   NAD + 4-(Phosphonooxy)-threonine => NADH + CO2 + 3-Amino-2-oxopropyl phosphate  (cytosol)
   Genes: lmir:NCTC12852_00605 or rhj:HZY79_12550

15. 4-Carboxy-4-hydroxy-2-oxoadipate hydro-lyase (rxn03272_c), EC 4.2.1.80
   4-Carboxy-4-hydroxy-2-oxoadipate <=> 4-Carboxy-2-oxo-3-hexenedioate + H2O  (cytosol)
   Genes: lmir:NCTC12852_00489 or ebw:BWG_0239

16. Aconitate Hydratase, Glyoxysome (rxn35518_c), EC 4.2.1.3
   Citrate <=> Isocitrate  (cytosol)
   Genes: lmir:NCTC12852_01804 or lmir:NCTC12852_00387

17. O3-Acetyl-L-serine acetate-lyase (adding hydrogen sulfide) (rxn33241_c), EC 2.5.1.47, 2.5.1.49
   trdrd + H2S2O3 + O-Acetyl-L-serine <=> L-Cysteine + trdox + Acetate + H+ + Sulfite  (cytosol)
   Genes: lmir:NCTC12852_00970 or pfla:Pflav_073950 or tsv:DSM104635_02756 or lmir:NCTC12852_01558

18. Citrate Oxaloacetate-Lyase (Forming Acetate From The Pro-S Carboxymethyl Group Of Citrate) (rxn00265_c), EC 4.1.3.6
   Citrate <=> Acetate + Oxaloacetate  (cytosol)
   Genes: lmir:NCTC12852_01807

19. Hydrogen Sulfide Nadp Oxidoreductase (rxn31408_c)
   3 H2O + NADP + H2S <=> NADPH + 5 H+ + Sulfite  (cytosol)
   Genes: lmir:NCTC12852_02480 or lmir:NCTC12852_02479 or rpc:RPC_0660 or lmir:NCTC12852_00709

20. rxn03431 (rxn03431_c), EC 1.1.2.8
   NA 1986 + Pyrroloquinoline-quinone => PQQH2 + 2-Propyn-1-al  (cytosol)
   Genes: rhz:RHPLAN_58260

21. Cyanoglycoside glucohydrolase (rxn32425_c), EC 3.2.1.21
   Cyanoglycoside + H2O <=> Cyanohydrin + D-Glucose  (cytosol)
   Genes: lmir:NCTC12852_00648

22. B-Galactosidase (rxn29965_c), EC 3.2.1.108, 3.2.1.23
   D-Glucose + Galactose => LACT + H2O  (cytosol)
   Genes: sur:STAUR_1759

23. 2-dehydro-L-idonate:NADP+ 5-oxidoreductase (rxn15833_c), EC 1.1.1.274
   2-Dehydro-D-galactonate + NADP <=> 2,5-diketo-D-gluconate + NADPH + H+  (cytosol)
   Genes: geh:HYN69_14335

24. Udp Glucose Nad 6 Oxidoreductase (rxn31394_c)
   UDP-glucose + H2O + NAD => NADH + 4 H+ + UDPglucuronate  (cytosol)
   Genes: lmir:NCTC12852_01087 or lmir:NCTC12852_00610

25. Alpha-D-Glucuronate:N-Acetyl-Beta-D-Galactosaminyl-(1->4)-Beta-D-Glucuronosyl-Proteoglycan 3-Beta-Glucuronosyltransferase (rxn07241_c), EC 2.4.1.226
   N-Acetyl-beta-D-galactosaminyl-(1->4)-beta-D- glucuronosylproteoglycan + UDPglucuronate <=> beta-D-Glucuronosyl-(1->3)-N-acetyl-beta-D-galactosaminyl-(1->4)- beta-D-glucuronosylproteoglycan + UDP  (cytosol)
   Genes: this:HZT40_01845 or ifl:C1H71_08995

26. UDP-glucuronate:D-Man-alpha-(1->3)-D-Glc-beta-(1->4)-D-Glc-alpha-1-diphospho-ditrans,octacis-undecaprenol beta-1,2-glucuronyltransferase (rxn16580_c), EC 2.4.1.264
   D-Man-alpha-(1->3)-D-Glc-beta-(1->4)-D-Glc-alpha-1-diphospho-ditrans,octacis-undecaprenol + UDPglucuronate <=> D-GlcA-beta-(1->2)-D-Man-alpha-(1->3)-D-Glc-beta-(1->4)-D-Glc-alpha-1-diphospho-ditrans,octacis-undecaprenol + UDP  (cytosol)
   Genes: aace:A0U92_11530

27. Protein N6 Octanoyl Lysine Sulfur Sulfurtransferase (rxn31528_c)
   2 S + Protein N6-(octanoyl)lysine + S-Adenosyl-L-methionine <=> L-Methionine + H+ + 5'-Deoxyadenosine + Protein N6-(lipoyl)lysine  (cytosol)
   Genes: lmir:NCTC12852_00629

28. Acyl-CoA:methylmalonyl-CoA C-acyltransferase (decarboxylating, oxoacyl- and enoyl-reducing) (rxn15529_c), EC 2.3.1.111
   L-methylmalonyl-CoA + Acyl-CoA + NADPH + 4 H+ <=> Multi-methyl-branched acyl-CoA + H2O + NADP + CoA + CO2  (cytosol)
   Genes: fal:FRAAL1289

29. glutathione-disulfide reductase (rxn34789_c), EC 1.8.1.7
   NADH + H+ + Oxidized glutathione <=> NAD + 2 GSH  (cytosol)
   Genes: lmir:NCTC12852_01906 or llm:llmg_2331

30. UDP-N-acetyl-D-glucosamine:protein-O-beta-N-acetyl-D-glucosaminyl transferase (rxn16520_c), EC 2.4.1.255
   [Protein]-L-serine + UDP-N-acetylglucosamine <=> [Protein]-3-O-(N-acetyl-D-glucosaminyl)-L-serine + UDP  (cytosol)
   Genes: mmb:Mmol_0910 or talb:FTW19_14540 or pir:VN12_00870

31. Atp:L-Selenomethione S-Adenosyltransferase (rxn03264_c), EC 2.5.1.6
   Selenomethionine + H2O + ATP <=> Se-Adenosylselenomethionine + Phosphate + PPi + H+  (cytosol)
   Genes: lmir:NCTC12852_00328

32. ATP:N-acetyl-D-glucosamine 1-phosphotransferase (rxn15882_c), EC 2.7.1.162
   ATP + N-Acetyl-beta-D-glucosamine <=> 2-acetamido-2-deoxy-1-O-phosphonato-alpha-D-glucopyranose + ADP + H+  (cytosol)
   Genes: lacs:H4075_01895 or phr:C6569_18760 or lmir:NCTC12852_02454

33. NADH:(quinone-acceptor) oxidoreductase (rxn06429_c), EC 1.6.5.2
   Vitamin K + NADH + H+ <=> Reduced Vitamin K + NAD  (cytosol)
   Genes: lmir:NCTC12852_02385 or lmir:NCTC12852_00563 or apre:CNX65_17175 or rbs:RHODOSMS8_01732 or dat:HRM2_16600 or esj:SJ05684_b55300 or nfl:COO91_09406

34. (FeFe)-hydrogenase (rxn35454_c), EC 1.12.7.2, 1.12.99.-
   2 H+ + 2 Reducedferredoxin <=> 2 Oxidizedferredoxin + H2  (cytosol)
   Genes: cpo:COPRO5265_0933 or atm:ANT_22050 or teu:TEU_02005

35. 1,2-Dihydroxy-1,2-dihydrophenylacetyl-CoA Hydratase/Isomerase/Ketothiolase complex (rxn12772_c)
   1,2-Dihydroxy-1,2-dihydrophenylacetyl-CoA + 2 H2O + CoA <=> Acetyl-CoA + H+ + (3S)-3-Hydroxyadipyl-CoA + H2  (cytosol)

36. Acetyl-Coa Carboxylase (Biotin-Dependent) (rxn34705_c), EC 6.4.1.2
   Acetyl-CoA + Carboxybiotin-carboxyl-carrier protein <=> Malonyl-CoA + Holo-[carboxylase]  (cytosol)
   Genes: lmir:NCTC12852_01517 or lmir:NCTC12852_02053

37. B-Ketoacyl Synthetase (Octadecanoate) (rxn10029_c)
   16 NADPH + Acetyl-CoA + 23 H+ + 8 Malonyl-CoA => ocdca + 7 H2O + 16 NADP + 9 CoA + 8 CO2  (cytosol)

38. Lysophospholipase L1 (2-acylglycerophosphotidate, n-C18:0) (periplasm) (rxn08801_c), EC 3.1.1.5
   1-octadecanoyl-sn-glycerol 3-phosphate + H2O <=> H+ + Glycerol-3-phosphate + ocdca  (cytosol)

39. glycerol-3-phosphate acyltransferase (C14:0) (rxn08547_c), EC 2.3.1.15
   Glycerol-3-phosphate + Myristoyl-ACP <=> 1-tetradecanoyl-sn-glycerol 3-phosphate + ACP  (cytosol)

40. 1-tetradecanoyl-sn-glycerol 3-phosphate O-acyltransferase (n-C14:0) (rxn08084_c), EC 2.3.1.51
   1-tetradecanoyl-sn-glycerol 3-phosphate + H+ + Myristoyl-ACP <=> 1,2-ditetradecanoyl-sn-glycerol 3-phosphate + ACP  (cytosol)

41. diacylglycerol kinase (n-C14:0) (rxn08295_c), EC 2.7.1.107
   ATP + 1,2-Diacyl-sn-glycerol ditetradecanoyl <=> 1,2-ditetradecanoyl-sn-glycerol 3-phosphate + ADP  (cytosol)

42. CDP-Diacylglycerol pyrophostatase (n-C14:0) (rxn08200_c), EC 3.6.1.26
   CDP-1,2-ditetradecanoylglycerol + H2O <=> CMP + H+ + 1,2-ditetradecanoyl-sn-glycerol 3-phosphate  (cytosol)

43. Phosphatidylglycerol synthase (n-C16:0) (rxn09111_c), EC 2.7.8.5
   CDP-1,2-dihexadecanoylglycerol + Glycerol-3-phosphate <=> Phosphatidylglycerophosphate dihexadecanoyl + CMP  (cytosol)

44. Lipid composition (lipid_rxn)
   0.005 Phosphatidylglycerophosphate ditetradecanoyl + 0.005 Phosphatidylglycerophosphate dihexadecanoyl + 0.005 Phosphatidylglycerol dioctadecanoyl + 0.005 Diglucosyl-1,2 dipalmitoylglycerol + 0.005 Diglucosyl-1,2 dimyristoylglycerol + 0.005 Monoglucosyl-1,2 dipalmitoylglycerol + 0.005 Monoglucosyl-1,2 dimyristoylglycerol => Lipid  (cytosol)

45. Lysophospholipase L2 (2-acylglycerophosphotidate, n-C16:0) (rxn08820_c), EC 3.1.1.5
   H2O + 2-hexadecanoyl-sn-glycerol 3-phosphate <=> 2 H+ + Glycerol-3-phosphate + Palmitate  (cytosol)

46. Phosphatidylglycerol synthase (n-C14:0) (rxn09109_c), EC 2.7.8.5
   CDP-1,2-ditetradecanoylglycerol + Glycerol-3-phosphate <=> Phosphatidylglycerophosphate ditetradecanoyl + CMP  (cytosol)

47. Phospholipase A1 (phosphatidate, n-C16:0) (periplasm) (rxn09126_c), EC 3.1.1.32
   1,2-dihexadecanoyl-sn-glycerol 3-phosphate + H2O <=> 2-hexadecanoyl-sn-glycerol 3-phosphate + H+ + Palmitate  (cytosol)

48. Phospholipase A2 (phosphatidate, n-C18:0) (periplasm) (rxn09149_c), EC 3.1.1.4
   H2O + 1,2-dioctadecanoyl-sn-glycerol 3-phosphate <=> 2 H+ + ocdca + 1-octadecanoyl-sn-glycerol 3-phosphate  (cytosol)

49. B-Ketoacyl Synthetase (Palmitate, N-C16:0) (rxn05291_c)
   14 NADPH + Acetyl-CoA + 20 H+ + 7 Malonyl-CoA => 6 H2O + 14 NADP + 8 CoA + 7 CO2 + Palmitate  (cytosol)

50. biotin carboxylase (rxn34708_c), EC 6.3.4.14
   H2CO3 + Holo-[carboxylase] + ATP <=> ADP + Phosphate + Carboxybiotin-carboxyl-carrier protein + H+  (cytosol)
   Genes: lmir:NCTC12852_02435 or lmir:NCTC12852_00931

51. acetyl-CoA:phosphinothricin N-acetyltransferase (rxn15875_c), EC 2.3.1.183
   L-2-Amino-4-(hydroxymethylphosphinyl)butanoate + Acetyl-CoA <=> N-Acetylphinothricin + CoA + H+  (cytosol)
   Genes: ssx:SACTE_2662

52. Cofactor Pool (cofactor_rxn)
   0.005 Mn2+ + 0.005 Na+ + 0.005 Ca2+ + 0.005 K+ + 0.005 BIOT + 0.005 PAN + 0.005 Pyridoxol + 0.005 Folate + 0.005 Nicotinamide + 0.005 ABEE + 0.005 Riboflavin + 0.005 Thiamin + 0.005 Co2+ + 0.005 Mg + 0.005 Fe2+ + 0.005 Cl- + 0.005 Acetyl-CoA + 0.0005 CoA + 0.0005 FAD + 0.005 NAD + 0.005 NADH + 0.005 NADP + 0.005 NADPH + 0.005 ATP + 0.005 ADP + 0.5 Phosphate + 0.005 PPi + 0.005 GTP + 0.005 GDP => Cofactor Pool  (cytosol)

53. Fatty acid oxidation (double bond on even num. carbon), peroxisomal (rxn09470_c)
   Hexadecenoyl-CoA + 7 H2O + 7 NAD + NADPH + 7 O2 + 7 CoA <=> 7 NADH + NADP + 8 Acetyl-CoA + 7 H2O2 + 7 H+  (cytosol)

54. Fatty acid oxidation (octadecanoate) (rxn10106_c)
   8 NADH + PPi + AMP + 9 Acetyl-CoA + 9 H+ + 8 FADH2 => 8 H2O + ATP + 8 NAD + 9 CoA + 8 FAD + ocdca  (cytosol)

55. Fatty acid oxidation (n-C16:0) (rxn10104_c)
   7 NADH + PPi + AMP + 8 Acetyl-CoA + 8 H+ + 7 FADH2 => 7 H2O + ATP + 7 NAD + 8 CoA + 7 FAD + Palmitate  (cytosol)

56. Phenylacetyl-CoA oxygenase/reductase (rxn12776_c)
   O2 + Phenylacetyl-CoA + H2 <=> 1,2-Dihydroxy-1,2-dihydrophenylacetyl-CoA  (cytosol)

57. RXN-11281 (rxn28181_c)
   neryl cation <=> alpha-terpinyl cation + H2  (cytosol)

58. RXN-11289 (rxn28184_c)
   Isopentenyldiphosphate + DMAPP + H2 <=> PPi + 4 H+ + neryl diphosphate  (cytosol)

59. RXN-11280 (rxn28180_c)
   neryl diphosphate + 3 H+ <=> neryl cation + PPi  (cytosol)

60. rxn41598_c, EC 1.18.6.2
   40 H2O + 40 ATP + N2 + 12 Reduced-ferredoxins <=> 40 ADP + 40 Phosphate + 2 NH3 + 26 H+ + 3 H2 + 12 Oxidized-ferredoxins  (cytosol)

61. RXN-11287 (rxn28183_c)
   alpha-terpinyl cation <=> (-)-beta-Phellandrene + H+  (cytosol)

62. [enzyme]-S-sulfanylcysteine:tRNA-uridine sulfurtransferase(ATP-hydrolysing) (rxn14132_c), EC 2.8.1.4
   tRNA uridine + C15812 + ATP <=> tRNA containing s2U + C15811 + PPi + AMP  (cytosol)
   Genes: lmir:NCTC12852_01000 or rxy:Rxyl_1354

63. ATP:adenylylsulfate 3'-phosphotransferase (rxn03372_c), EC 2.7.1.25
   ATP + Adenylylselenate <=> 3'-Phosphoadenylylselenate + ADP + H+  (cytosol)
   Genes: ncb:C0V82_24725 or sno:Snov_3279 or rpc:RPC_4017 or pmob:HG718_01310 or rpd:RPD_1153 or lug:FPZ22_04235

64. CTP:tRNA cytidylyltransferase (rxn16221_c), EC 2.7.7.72
   tRNA with a 3' cytidine + CTP <=> tRNA with a 3' CC + PPi + H+  (cytosol)
   Genes: lmir:NCTC12852_00336 or bbat:Bdt_1797 or sfu:Sfum_0679

65. ATP:tRNA adenylyltransferase (rxn16223_c), EC 2.7.7.72
   tRNA with a 3' CC + ATP <=> tRNA with a 3' CCA end + PPi + H+  (cytosol)
   Genes: lmir:NCTC12852_00336 or bbat:Bdt_1797 or sfu:Sfum_0679

66. Histidinol dehydrogenase (rxn28381_c), EC 1.1.1.23
   H2O + 2 NAD + L-Histidinol <=> 2 NADH + 3 H+ + L-Histidine  (cytosol)
   Genes: lmir:NCTC12852_00140

67. R05617_c (rxn31476_c)
   14 Farnesylfarnesylgeraniol + 37 1-4-Dihydroxy-2-naphthoate <=> 47 2dmmq7 + 27 CO2 + 14 PPi + 135 H+  (cytosol)
   Genes: lmir:NCTC12852_01767

68. menaquinol:O2 oxidoreductase (H+-transporting) (rxn16334_c), EC 1.10.3.12
   O2 + 2 Menaquinol <=> 2 H2O + 2 mql7  (cytosol)
   Genes: pms:KNP414_07180 or anx:ACH33_00660 or kyr:CVV65_10440

69. Dihydrolipoamide Dehydrogenase (rxn38078_c), EC 1.8.1.4
   NAD + Dihydrolipoamide <=> NADH + H+ + Lipoamide  (cytosol)
   Genes: lmir:NCTC12852_01822 or lmir:NCTC12852_01582

70. 3-Methyl-2-Oxobutanoate:Lipoamide Oxidoreductase(Decarboxylating And Acceptor-2-Methylpropanoylating) (rxn30541_c), EC 1.2.4.4
   Lipoamide + H+ + 3-Methyl-2-oxobutanoate => S-(2-Methylpropionyl)-dihydrolipoamide + CO2  (cytosol)
   Genes: phm:PSMK_10410

71. 2-oxoisovalerate dehydrogenase, putative / 3-methyl-2-oxobutanoate dehydrogenase, putative / branched-chain alpha-keto acid dehydrogenase E1 alpha subunit, putative (rxn31250_c), EC 1.2.4.4
   2-Oxo-3-methylvalerate + H+ + Lipoamide <=> S-(2-Methylbutanoyl)-dihydrolipoamide + CO2  (cytosol)
   Genes: phm:PSMK_10410

72. PYRUVATEDECARB-RXN (rxn38276_c), EC 1.2.4.1
   Pyruvate + H+ + Lipoamide => S-Acetyldihydrolipoamide + CO2  (cytosol)
   Genes: lmir:NCTC12852_01580

73. N-acyl-L-homoserine-lactone lactonohydrolase (rxn14399_c), EC 3.1.1.81
   N-Acyl-L-homoserine lactone + H2O <=> N-Acyl-L-homoserine + H+  (cytosol)
   Genes: pig:EGT29_23595

74. dTDPglucose 4-epimerase (rxn32605_c), EC 5.1.3.2
   dTDPglucose <=> dTDP-galactose  (cytosol)
   Genes: lmir:NCTC12852_01042 or lmir:NCTC12852_02517 or rox:BV494_19810 or sti:Sthe_3214

75. GDP-mannose:D-Glc-beta-(1->4)-Glc-alpha-1-diphospho-ditrans,octacis-undecaprenol 3-alpha-mannosyltransferase (rxn16581_c), EC 2.4.1.252
   D-Glc-beta-(1->4)-Glc-alpha-1-diphospho-ditrans,octacis-undecaprenol + GDP-mannose <=> GDP + D-Man-alpha-(1->3)-D-Glc-beta-(1->4)-D-Glc-alpha-1-diphospho-ditrans,octacis-undecaprenol  (cytosol)
   Genes: sjp:SJA_C2-01960

76. Se-Adenosylselenohomocysteine hydrolase (rxn03378_c), EC 3.3.1.1
   Se-Adenosylselenohomocysteine + H2O <=> Selenohomocysteine + Adenosine  (cytosol)
   Genes: lmir:NCTC12852_00329

77. tRNA containing 5-carboxymethylaminomethyl-2-thiouridine:oxygenoxidoreductase (rxn13976_c), EC 1.5.3.-
   tRNA containing cnm5s2U + H2O + O2 <=> tRNA containing 5-aminomethyl-2-thiouridine + H2O2 + Glyoxalate  (cytosol)
   Genes: lmir:NCTC12852_01904 or lmir:NCTC12852_01930

78. S-adenosyl-L-methionine:tRNA 5-methylaminomethyl-2-thiouridinemethyltransferase (rxn14216_c), EC 2.1.1.61
   tRNA containing 5-aminomethyl-2-thiouridine + S-Adenosyl-L-methionine <=> tRNA containing 5-methylaminomethyl-2-thiouridylate + S-Adenosyl-homocysteine + H+  (cytosol)
   Genes: lmir:NCTC12852_01904 or lmir:NCTC12852_01930

79. UDP-glucose:ditrans,octacis-undecaprenyl-phosphate glucose phosphotransferase (rxn16485_c), EC 2.7.8.31
   (2Z,6Z,10Z,14Z,18Z,22Z,26Z,30Z,34E,38E)-3,7,11,15,19,23,27,31,35,39,43-undecamethyltetratetraconta-2,6,10,14,18,22,26,30,34,38,42-undecaen-1-yl phosphate + UDP-glucose <=> alpha-D-Glucopyranosyl-diphospho-ditrans,octacis-undecaprenol + UMP  (cytosol)
   Genes: pbor:BSF38_00473 or psd:DSC_07625

80. tRNA-guanine:queuine tRNA-ribosyltransferase (rxn06485_c), EC 2.4.2.29
   Base Q + tRNA guanine <=> tRNA queuine + Guanine  (cytosol)
   Genes: dex:HWD60_19000 or lmir:NCTC12852_01009

81. (5-L-Glutamyl)-Peptide:Se-Methylselenocysteine 5-Glutamyltransferase (rxn06817_c), EC 2.3.2.2
   Se-Methylselenocysteine + (5-L-Glutamyl)-peptide <=> 5-L-Glutamyl-Se-methylselenocysteine + Peptide  (cytosol)
   Genes: lmir:NCTC12852_02389

82. gamma-glutamyltranspeptidase family protein (rxn31675_c), EC 2.3.2.2
   Leukotriene C4 + H2O <=> LTD4 + 2-Aminoglutaric acid  (cytosol)
   Genes: lmir:NCTC12852_02389

83. Gamma Glutamyl Beta Aminopropiononitrile Amidohydrolase (rxn31443_c)
   2-Aminoglutaric acid + H+ + L-3-Cyanoalanine => gamma-Glutamyl-3-aminopropiononitrile + H2O + CO2  (cytosol)
   Genes: lmir:NCTC12852_02389

84. Nicotinate Nucleotide Pyrophosphate Phosphoribosyltransferase Carboxylating (rxn31437_c)
   H+ + 5 PRPP + 3 Quinolinate => 6 PPi + 13 CO + 3 Nicotinate ribonucleotide  (cytosol)
   Genes: lmir:NCTC12852_01022

85. (S)-2-Acetolactate pyruvate-lyase (carboxylating) (rxn34626_c), EC 2.2.1.6
   Pyruvate + 2-Hydroxyethyl-ThPP <=> (2S)-2-hydroxy-2-methyl-3-oxobutanoate + TPP  (cytosol)
   Genes: lmir:NCTC12852_02133 or lmir:NCTC12852_02134

86. (S)-2-Aceto-2-hydroxybutanoate pyruvate-lyase (carboxylating) (rxn31792_c), EC 2.2.1.6
   2-Oxobutyrate + 2-Hydroxyethyl-ThPP <=> 2-Aceto-2-hydroxybutanoate + TPP  (cytosol)
   Genes: lmir:NCTC12852_02133 or lmir:NCTC12852_02134

87. 2-Acetolactate pyruvate-lyase (carboxylating) (rxn33391_c), EC 2.2.1.6
   Pyruvate + 2-Hydroxyethyl-ThPP <=> TPP + ALCTT  (cytosol)
   Genes: lmir:NCTC12852_02133 or lmir:NCTC12852_02134

88. Acetaldehyde oxime hydro-lyase (rxn02030_c), EC 4.99.1.5
   Aldoxime <=> H2O + R-CN  (cytosol)
   Genes: noh:G5V57_16060

89. rxn07391 (rxn07391_c)
   beta-Carotene => Isorenieratene + 8 H+  (cytosol)
   Genes: paa:Paes_1698

90. 1.3.1.10-RXN (rxn37889_c), EC 1.3.1.104, 1.3.1.39
   Acyl-[acyl-carrier protein] + NADP <=> trans-2,3-Dehydroacyl-[acyl-carrier protein] + NADPH + H+  (cytosol)
   Genes: lmir:NCTC12852_01468

91. Deoxycytidine kinase (rxn38867_c), EC 2.7.1.74
   dGTP + Deoxycytidine <=> ADP + H+ + dCMP  (cytosol)

92. myristoyl-UDP-glucosyltransferase (monoglucosyl) (rxn10281_c)
   1,2-Diacyl-sn-glycerol ditetradecanoyl + UDP-glucose <=> Monoglucosyl-1,2 dimyristoylglycerol + UDP  (cytosol)

93. myristoyl-UDP-glucosyltransferase (diglucosyl) (rxn10272_c)
   UDP-glucose + Monoglucosyl-1,2 dimyristoylglycerol <=> Diglucosyl-1,2 dimyristoylglycerol + UDP  (cytosol)

94. Teichoic acid biosynthesis (teichoicacid_rxn)
   N-Acetyl-beta-D-mannosaminyl-1,4-N-acetyl-D- glucosaminyldiphosphoundecaprenol + CDPglycerol => Teichoic acid + CMP  (cytosol)

95. Gram positive cell wall biosynthesis (GmPos_cellwall)
   1.5 generic peptidoglycan (mass) + 0.05 Teichoic acid => Cell Wall polymer  (cytosol)

96. Deoxycytidine kinase (rxn38868_c), EC 2.7.1.74
   ATP + Deoxycytidine => H+ + dCMP + dGDP  (cytosol)

97. diacylglycerol kinase (n-C16:0) (rxn34879_c), EC 2.7.1.107
   1,2-Diacyl-sn-glycerol dihexadecanoyl + ATP <=> ADP + 1,2-dihexadecanoyl-sn-glycerol 3-phosphate  (cytosol)

98. CDP-Diacylglycerol pyrophostatase (n-C16:0) (rxn08202_c), EC 3.6.1.26
   CDP-1,2-dihexadecanoylglycerol + H2O <=> CMP + H+ + 1,2-dihexadecanoyl-sn-glycerol 3-phosphate  (cytosol)

99. RNA transcription (rna_rxn)
   0.5 CTP + 0.5 UTP + 2 ATP + 0.5 GTP + H2O => RNA transcription + 2 ADP + 2 Phosphate + PPi  (cytosol)

100. Peptidoglycan synthesis (peptidoglycan_rxn)
   Undecaprenyl-diphospho-N-acetylmuramoyl-(N-acetylglucosamine)-L-alanyl-gamma-D-glutamyl-L-lysyl-D-alanyl-D-alanine + Undecaprenyl-diphospho-N-acetylmuramoyl--N-acetylglucosamine-L-ala-D-glu-meso-2-6-diaminopimeloyl-D-ala-D-ala + 4 ATP + H2O => generic peptidoglycan (mass) + Bactoprenyl diphosphate + 0.5 D-Alanine + 4 ADP + 4 Phosphate  (cytosol)

101. Sodium Pump (rxn18910_c), EC 3.6.3.9, 7.2.2.l
   H2O [extracellular] + ATP [cytosol] + 2 K+ [extracellular] + 3 Na+ [extracellular] <=> ADP [cytosol] + Phosphate [cytosol] + H+ [cytosol] + 2 K+ [cytosol] + 3 Na+ [cytosol]

102. 4-Aminobenzoate Hydroxylase (rxn18920_c), EC 1.14.13.27
   O2 + 2 H+ + ABEE + NADH-P-OR-NOP <=> H2O + CO2 + p-Aminophenol + NAD(P)+  (cytosol)

103. palmitoyl-UDP-glucosyltransferase (monoglucosyl) (rxn10280_c)
   UDP-glucose + 1,2-Diacyl-sn-glycerol dihexadecanoyl <=> UDP + Monoglucosyl-1,2 dipalmitoylglycerol  (cytosol)

104. palmitoyl-UDP-glucosyltransferase (diglucosyl) (rxn10271_c)
   Monoglucosyl-1,2 dipalmitoylglycerol + UDP-glucose <=> Diglucosyl-1,2 dipalmitoylglycerol + UDP  (cytosol)

105. ubiquinol:O2 oxidoreductase (rxn16346_c), EC 1.10.3.10, 1.10.3.11
   O2 + 2 QH2 <=> 2 H2O + 2 Q  (cytosol)

106. protoporphyrinogen oxidase (anaerobic) (rxn09180_c), EC 1.3.3.4
   3 Fumarate + ProtoporphyrinogenIX <=> 3 Succinate + Protoporphyrin  (cytosol)

107. protoporphyrinogen oxidase anaerobic (rxn13893_c)
   ProtoporphyrinogenIX <=> 6 H+ + Protoporphyrin  (cytosol)

108. alcohol dehydrogenase [NAD(P)+] (rxn36080_c), EC 1.1.1.71
   NADP + Fenchyl alcohol <=> NADPH + H+ + Geranial  (cytosol)

109. Aldehyde Dehydrogenase [Nad(P)+] (rxn36506_c), EC 1.2.1.5
   Geranial + H2O + NADP + 2 H+ <=> NADPH + Decanoate  (cytosol)

110. DNA replication (dna_rxn)
   dATP + 0.5 dCTP + TTP + 0.5 dGTP + 4 ATP + H2O => DNA replication + 4 ADP + 4 Phosphate + PPi  (cytosol)

111. Hydrogen selenide:NADP+ oxidoreductase (rxn06418_c), EC 1.8.1.2
   3 H2O + 3 NADPH + Selenide <=> 3 NADP + 10 H+ + Selenite  (cytosol)

112. Palmitoyl-CoA desaturase (n-C16:0CoA -> n-C16:1CoA) (rxn09459_c)
   NADPH + O2 + 2 H+ + Palmitoyl-CoA <=> 2 H2O + NADP + Hexadecenoyl-CoA  (cytosol)

113. Nitrite:(acceptor) oxidoreductase (rxn14173_c), EC 1.7.99.4
   Nitrite + 2 Cytochrome c3+ + H2O <=> 2 Cytochrome c2+ + Nitrate + 3 H+  (cytosol)
   Genes: lmir:NCTC12852_00858 or lmir:NCTC12852_00856 or elp:P12B_c1661 or lmir:NCTC12852_00855

114. Cytochrome C Oxidase (rxn33884_c), EC 1.7.2.1, 1.9.3.1
   O2 + 4 H+ + 4 Cytochrome c2+ <=> 2 H2O + 4 Cytochrome c3+  (cytosol)
   Genes: hhy:Halhy_4875 or spoi:IMCC21906_00544 or buu:WS70_15180

115. cardiolipin hydrolase (periplasm, n-C18:0) (rxn08224_c)
   cardiolipin tetraoctadecanoyl + H2O <=> 1,2-dioctadecanoyl-sn-glycerol 3-phosphate + Phosphatidylglycerol dioctadecanoyl  (cytosol)

116. cardiolipin synthase (periplasmic, n-C18:0) (rxn08231_c)
   2 Phosphatidylglycerol dioctadecanoyl <=> Glycerol + cardiolipin tetraoctadecanoyl  (cytosol)